One subsystem of 1261064.4 (emmamglass/bacterialvaginosis_interactions), a genome-scale metabolic model of Gardnerella vaginalis JCP8066: 60 reactions and 51 genes.
The model file names no subsystems; reactions are grouped by the subsystem or pathway that their identifiers have in BiGG, VMH, KEGG or MetaCyc, so a group may be only a fragment of its pathway.
Identifiers like gvg:HMPREF0421_20854 are KEGG genes, often of other species, which seem to stand in for this genome's matching genes.

1. 1-(5'-Phosphoribosyl)-5-Amino-4-Imidazolecarboxamide:Pyrophosphate Phosphoribosyltransferase, EC 2.4.2.7
   5-Amino-4-imidazolecarboxyamide + PRPP -> AICAR + PPi + H+  (cytosol)
   Genes: gvg:HMPREF0421_20854 or syf:Synpcc7942_2454 or psl:Psta_3613

2. 10-Formyltetrahydrofolate:5'-phosphoribosyl-5-amino-4-, EC 2.1.2.3
   10-Formyltetrahydrofolate + AICAR <-> Tetrahydrofolate + FAICAR  (cytosol)
   Genes: gvh:HMPREF9231_0718

3. Phosphoribosylglycinamide Formyltransferase, EC 2.1.2.2
   10-Formyltetrahydrofolate + GAR <-> H+ + Tetrahydrofolate + N-Formyl-GAR  (cytosol)
   Genes: gvg:HMPREF0421_20872

4. Phosphoribosylformylglycinamidine Synthase, EC 6.3.5.3
   N-Formyl-GAR + H2O + ATP + L-Glutamine -> ADP + Phosphate + L-Glutamate + H+ + 5'-Phosphoribosylformylglycinamidine  (cytosol)
   Genes: gvh:HMPREF9231_0694

5. Phosphoribosylformylglycinamidine Cyclo-Ligase, EC 6.3.3.1
   ATP + 5'-Phosphoribosylformylglycinamidine <-> ADP + Phosphate + H+ + AIR  (cytosol)
   Genes: clt:CM240_2724 or gva:HMPREF0424_1033 or erm:EYR00_11420

6. 5-Amino-1-(5-Phospho-D-Ribosyl)Imidazole:Carbon-Dioxide Ligase (Adp-Forming), EC 6.3.4.18
   ATP + H2CO3 + AIR -> 5-phosphoribosyl-5-carboxyaminoimidazole + ADP + Phosphate + 2 H+  (cytosol)
   Genes: gvg:HMPREF0421_20882

7. IMP 1,2-hydrolase (decyclizing), EC 2.1.2.3, 3.5.4.10
   FAICAR -> IMP + H2O  (cytosol)
   Genes: gvh:HMPREF9231_0718

8. 5'-AMP nucleotidase, EC 3.1.3.5, 3.1.3.99
   H2O + IMP <-> Phosphate + Inosine  (cytosol)
   Genes: bih:BIP78_1623

9. Inosinase, EC 3.2.2.1, 3.2.2.2
   Inosine + H2O <-> HYXN + beta-D-Ribofuranose  (cytosol)
   Genes: gvh:HMPREF9231_1032 or gva:HMPREF0424_1044 or bbv:HMPREF9228_1466 or gvg:HMPREF0421_21146

10. Hypoxanthine Phosphoribosyltransferase, EC 2.4.2.8
   PRPP + HYXN -> PPi + H+ + IMP  (cytosol)
   Genes: gvg:HMPREF0421_20441

11. IMP dehydrogenase, EC 1.1.1.205
   H2O + NAD + IMP <-> NADH + H+ + XMP  (cytosol)
   Genes: gvg:HMPREF0421_20943 or gvh:HMPREF9231_0768

12. Xanthosine 5'-Phosphate Phosphohydrolase, EC 3.1.3.5
   H2O + XMP -> Phosphate + Xanthosine  (cytosol)
   Genes: bih:BIP78_1623

13. RXN0-363, EC 3.2.2.1, 3.2.2.8
   Xanthosine + H2O <-> D-Ribose + XAN  (cytosol)
   Genes: gvh:HMPREF9231_1032 or gva:HMPREF0424_1044 or bbv:HMPREF9228_1466 or gvg:HMPREF0421_21146

14. Xmp:Pyrophosphate Phosphoribosyltransferase, EC 2.4.2.22, 2.4.2.8
   PRPP + XAN -> PPi + H+ + XMP  (cytosol)
   Genes: gvh:HMPREF9231_0433 or gvg:HMPREF0421_20441

15. Gmp Synthetase, EC 6.3.4.1, 6.3.5.2
   ATP + NH3 + XMP -> PPi + AMP + 3 H+ + GMP  (cytosol)
   Genes: gvh:HMPREF9231_0973

16. 5'-AMP nucleotidase, EC 3.1.3.5
   H2O + GMP <-> Phosphate + Guanosine  (cytosol)
   Genes: bih:BIP78_1623

17. Guanosine ribohydrolase, EC 3.2.2.1
   Guanosine + H2O <-> Guanine + beta-D-Ribofuranose  (cytosol)
   Genes: gvh:HMPREF9231_1032 or gva:HMPREF0424_1044 or bbv:HMPREF9228_1466 or gvg:HMPREF0421_21146

18. Diphosphate 5-Phospho-Alpha-D-Ribosyltransferase, EC 2.4.2.22, 2.4.2.7, 2.4.2.8
   PRPP + Guanine -> GMP + PPi + H+  (cytosol)
   Genes: gvg:HMPREF0421_20854 or gvh:HMPREF9231_0433 or syf:Synpcc7942_2454 or gvg:HMPREF0421_20441 or psl:Psta_3613

19. Guanylate Kinase, EC 2.7.4.8
   ATP + H+ + GMP <-> ADP + GDP  (cytosol)
   Genes: gvg:HMPREF0421_20760

20. N-Ribosyladenine Ribohydrolase, EC 3.2.2.1, 3.2.2.7
   Adenosine + H2O <-> Adenine + beta-D-Ribofuranose  (cytosol)
   Genes: gvh:HMPREF9231_1032 or gva:HMPREF0424_1044 or bbv:HMPREF9228_1466 or gvg:HMPREF0421_21146

21. ADENPRIBOSYLTRAN-RXN, EC 2.4.2.7, 2.4.2.8
   PRPP + Adenine -> PPi + AMP + H+  (cytosol)
   Genes: gvg:HMPREF0421_20854 or syf:Synpcc7942_2454 or gvg:HMPREF0421_20441 or psl:Psta_3613

22. Amp Phosphoribohydrolase, EC 3.2.2.4
   H2O + AMP <-> alpha-D-Ribose 5-phosphate + Adenine  (cytosol)
   Genes: prag:EKN56_03970

23. GMP synthase, EC 6.3.5.2
   H2O + ATP + L-Glutamine + XMP -> PPi + AMP + L-Glutamate + 3 H+ + GMP  (cytosol)
   Genes: gvh:HMPREF9231_0973

24. ADENYLOSUCCINATE-SYNTHASE-RXN, EC 6.3.4.4
   GTP + L-Aspartate + IMP -> Adenylosuccinate + Phosphate + GDP + 2 H+  (cytosol)
   Genes: gvh:HMPREF9231_1337

25. 6-N-(1,2-dicarboxyethyl)AMP AMP-lyase, EC 4.3.2.2
   Adenylosuccinate <-> AMP + Fumarate  (cytosol)
   Genes: gvh:HMPREF9231_0908

26. 6-N-(1,2-Dicarboxyethyl)Amp Amp-Lyase, EC 4.3.2.2
   SAICAR <-> Fumarate + AICAR  (cytosol)
   Genes: gvh:HMPREF9231_0908

27. P1,P4-Bis(5'-nucleosyl)-tetraphosphate nucleotidohydrolase, EC 3.6.1.17
   XppppX + H2O -> XMP + XTP + H+  (cytosol)
   Genes: pas:Pars_2202

28. XTP pyrophosphohydrolase, EC 3.6.1.-, 3.6.1.19, 3.6.1.66
   XTP + H2O -> PPi + 2 H+ + XMP  (cytosol)
   Genes: cst:CLOST_0588 or gvh:HMPREF9231_1158

29. Bis(5'-Nucleosyl)-Tetraphosphatase (Asymmetrical), EC 3.6.1.17
   GppppG + H2O -> GTP + H+ + GMP  (cytosol)
   Genes: pas:Pars_2202

30. 2'-Deoxyguanosine 5'-diphosphate:oxidized-thioredoxin, EC 1.17.4.1
   GDP + trdrd <-> dGDP + H2O + trdox  (cytosol)
   Genes: gvg:HMPREF0421_21332 or jpo:G7058_09485 or gvg:HMPREF0421_21333 or mev:Metev_0772

31. dATP:pyruvate O2-phosphotransferase, EC 2.7.1.40
   Phosphoenolpyruvate + H+ + dGDP <-> dGTP + Pyruvate  (cytosol)
   Genes: gvg:HMPREF0421_20976

32. GTP:pyruvate 2-O-phosphotransferase, EC 2.7.1.40
   GDP + Phosphoenolpyruvate + H+ <-> Pyruvate + GTP  (cytosol)
   Genes: gvg:HMPREF0421_20976

33. dATP:pyruvate 2-O-phosphotransferase, EC 2.7.1.40
   Phosphoenolpyruvate + H+ + dADP <-> dATP + Pyruvate  (cytosol)
   Genes: gvg:HMPREF0421_20976

34. 2'-Deoxyguanosine 5'-triphosphate diphosphohydrolase, EC 3.6.1.-, 3.6.1.19
   H2O + dGTP -> PPi + 2 H+ + dGMP  (cytosol)
   Genes: cst:CLOST_0588 or gvh:HMPREF9231_1158

35. 2'-Deoxyguanosine 5'-monophosphate phosphohydrolase, EC 3.1.3.5
   dGMP + H2O -> Deoxyguanosine + Phosphate  (cytosol)
   Genes: bih:BIP78_1623

36. dGTP triphosphohydrolase, EC 3.1.5.1
   H2O + dGTP <-> Triphosphate + Deoxyguanosine + H+  (cytosol)
   Genes: gvg:HMPREF0421_20910

37. Dgmp Phosphotransferase, EC 2.7.4.12, 2.7.4.8
   ATP + H+ + dGMP <-> ADP + dGDP  (cytosol)
   Genes: gvg:HMPREF0421_20760

38. 2'-Deoxyadenosine 5'-diphosphate:oxidized-thioredoxin, EC 1.17.4.1
   ADP + trdrd <-> dADP + H2O + trdox  (cytosol)
   Genes: gvg:HMPREF0421_21332 or jpo:G7058_09485 or gvg:HMPREF0421_21333 or mev:Metev_0772

39. Atp:Damp Phosphotransferase, EC 2.7.4.11, 2.7.4.3
   dAMP + ATP + H+ <-> ADP + dADP  (cytosol)
   Genes: gvg:HMPREF0421_21262

40. Adenylokinase, EC 2.7.4.3
   ATP + AMP + H+ <-> 2 ADP  (cytosol)
   Genes: gvg:HMPREF0421_21262

41. Gtp Diphosphokinase, EC 2.7.6.5
   ATP + GTP <-> Guanosine 5'-triphosphate,3'-diphosphate + AMP + 2 H+  (cytosol)
   Genes: gvg:HMPREF0421_21112 or gvh:HMPREF9231_0928

42. Guanosine-5'-Triphosphate,3'-Diphosphate Pyrophosphatase, EC 3.6.1.11, 3.6.1.40
   H2O + Guanosine 5'-triphosphate,3'-diphosphate -> Phosphate + H+ + Guanosine 3',5'-bis(diphosphate)  (cytosol)
   Genes: gvg:HMPREF0421_20721

43. Guanosine-3',5'-bis(diphosphate) 3'-pyrophosphohydrolase, EC 3.1.7.2
   Guanosine 3',5'-bis(diphosphate) + H2O -> PPi + GDP  (cytosol)
   Genes: gvh:HMPREF9231_0928

44. Glutamine Ribosylpyrophosphate 5-Phosphate Amidotransferase, EC 2.4.2.14
   H2O + L-Glutamine + PRPP -> 5-Phosphoribosylamine + PPi + L-Glutamate + H+  (cytosol)
   Genes: gvg:HMPREF0421_20875

45. Phosphoribosylglycinamide Synthetase, EC 6.3.4.13
   ATP + Glycine + 5-Phosphoribosylamine -> ADP + Phosphate + H+ + GAR  (cytosol)
   Genes: gvg:HMPREF0421_20877

46. Adenylate Cyclase, Nucleus, EC 4.6.1.1
   ATP -> cAMP + PPi + H+  (cytosol)
   Genes: aba:Acid345_2395 or ter:Tery_3412 or lfs:HFV01_24045 or arp:NIES39_A07050

47. Guanylate Cyclase, Nucleus, EC 4.6.1.1, 4.6.1.2
   GTP -> cGMP + PPi + H+  (cytosol)
   Genes: aba:Acid345_2395 or ter:Tery_3412 or lfs:HFV01_24045 or arp:NIES39_A07050

48. 5'-Nucleotidase, EC 3.1.3.5
   H2O + AMP -> Phosphate + Adenosine  (cytosol)
   Genes: bih:BIP78_1623

49. 2'-Deoxyadenosine 5'-monophosphate phosphohydrolase, EC 3.1.3.5
   H2O + dAMP -> Deoxyadenosine + Phosphate  (cytosol)
   Genes: bih:BIP78_1623

50. 3.6.4.9-RXN, EC 3.6.1.15, 3.6.1.3, 3.6.1.5
   H2O + ATP -> ADP + Phosphate + H+  (cytosol)
   Genes: ntd:EGO55_16250 or ssm:Spirs_3273 or cki:Calkr_2296

51. 5-carboxyamino-1-(5-phospho-D-ribosyl)imidazole carboxymutase, EC 5.4.99.18
   5'-Phosphoribosyl-4-carboxy-5-aminoimidazole -> 5-phosphoribosyl-5-carboxyaminoimidazole + H+  (cytosol)
   Genes: gvg:HMPREF0421_20883

52. 2'-Deoxyinosine-5'-triphosphate pyrophosphohydrolase, EC 3.6.1.-, 3.6.1.19
   dITP + H2O -> dIMP + PPi + 2 H+  (cytosol)
   Genes: cst:CLOST_0588 or gvh:HMPREF9231_1158

53. GTP diphosphohydrolase (diphosphate-forming), EC 3.6.1.19, 3.6.1.8
   H2O + GTP -> PPi + 2 H+ + GMP  (cytosol)
   Genes: cst:CLOST_0588 or gvh:HMPREF9231_1158

54. Inosine 5'-triphosphate pyrophosphohydrolase, EC 3.6.1.-, 3.6.1.19, 3.6.1.8
   ITP + H2O -> PPi + 2 H+ + IMP  (cytosol)
   Genes: cst:CLOST_0588 or gvh:HMPREF9231_1158

55. Sulfate Adenylyltransferase, EC 2.7.7.4
   APS + PPi -> ATP + Sulfate  (cytosol)
   Genes: abq:ABAZ39_06030 or gak:X907_0578

56. Adenylylsulfate Kinase, EC 2.7.1.25
   ATP + APS <-> 3-phosphoadenylylsulfate + ADP + H+  (cytosol)
   Genes: abq:ABAZ39_06030 or gak:X907_0578

57. APS:ATP adenylyltransferase, EC 2.7.7.53
   ATP + APS -> Sulfate + H+ + AppppA  (cytosol)
   Genes: satk:SA2016_0839

58. P1,P4-Bis(5'-Adenosyl)-Tetraphosphate Adenylohydrolase, EC 3.6.1.17, 3.6.1.61
   AppppA + H2O <-> ATP + AMP + H+  (cytosol)
   Genes: pas:Pars_2202

59. ADP:ATP adenylyltransferase, EC 2.7.7.53
   ATP + ADP -> Phosphate + H+ + AppppA  (cytosol)
   Genes: satk:SA2016_0839

60. Phosphoribosylaminoimidazole-Succinocarboxamide Synthetase, EC 6.3.2.6
   ATP + L-Aspartate + 5'-Phosphoribosyl-4-carboxy-5-aminoimidazole -> ADP + Phosphate + 2 H+ + SAICAR  (cytosol)
   Genes: gvh:HMPREF9231_0695

Subsystem: Purine metabolism